One subsystem of Lactobacillus paracasei subsp. paracasei CNCM I-2877 (Tjmoutinho/Lactobacillus), a genome-scale metabolic model of Lacticaseibacillus paracasei subsp. paracasei: 43 reactions and 45 genes.
The model file names no subsystems; reactions are grouped by the subsystem or pathway that their identifiers have in BiGG, VMH, KEGG or MetaCyc, so a group may be only a fragment of its pathway.

1. IMP:diphosphate phospho-D-ribosyltransferase, EC 2.4.2.8
   PRPP + HYXN → PPi + H+ + IMP  (cytosol)
   Genes: 1256195_._3_._peg_._255

2. IMP:L-aspartate ligase (GDP-forming), EC 6.3.4.4
   GTP + L-Aspartate + IMP → Phosphate + GDP + 2 H+ + Adenylosuccinate  (cytosol)
   Genes: 1256195_._3_._peg_._1651

3. N6-(1,2-dicarboxyethyl)AMP AMP-lyase (fumarate-forming), EC 4.3.2.2
   Adenylosuccinate ⇌ AMP + Fumarate  (cytosol)
   Genes: 1256195_._3_._peg_._2677 or 1256195_._3_._peg_._2677

4. 1-(5'-Phosphoribosyl)-5-amino-4-(N-succinocarboxamide)-imidazole AMP-lyase, EC 4.3.2.2
   SAICAR ⇌ H+ + Fumarate + AICAR  (cytosol)
   Genes: 1256195_._3_._peg_._2677 or 1256195_._3_._peg_._2677

5. IMP:NAD+ oxidoreductase, EC 1.1.1.205
   H2O + NAD + IMP ⇌ NADH + H+ + XMP  (cytosol)
   Genes: 1256195_._3_._peg_._2984 or 1256195_._3_._peg_._2985 or 1256195_._3_._peg_._2986

6. ATP phosphohydrolase (protein-secreting), EC 3.6.1.15, 3.6.1.3, 3.6.1.5
   H2O + ATP → ADP + Phosphate + H+  (cytosol)
   Genes: 1256195_._3_._peg_._1327 or 1256195_._3_._peg_._1816

7. guanosine-3',5'-bis(diphosphate) 3'-diphosphohydrolase, EC 3.1.7.2
   H2O + Guanosine 3',5'-bis(diphosphate) → PPi + GDP  (cytosol)
   Genes: 1256195_._3_._peg_._2849

8. ATP:AMP phosphotransferase, EC 2.7.4.3
   ATP + AMP + H+ ⇌ 2 ADP  (cytosol)
   Genes: 1256195_._3_._peg_._2381

9. 2'-Deoxyguanosine 5'-triphosphate:oxydized-thioredoxin 2'-oxidoreductase, EC 1.17.4.2
   GTP + trdrd → H2O + dGTP + trdox  (cytosol)
   Genes: 1256195_._3_._peg_._643

10. ATP:dGDP phosphotransferase, EC 2.7.4.6
   ATP + dGDP ⇌ ADP + dGTP  (cytosol)
   Genes: 1256195_._3_._peg_._915

11. ATP:deoxyguanosine 5'-phosphotransferase, EC 2.7.1.113
   ATP + Deoxyguanosine ⇌ ADP + H+ + dGMP  (cytosol)
   Genes: ((1256195_._3_._peg_._1882 or 1256195_._3_._peg_._362) and (1256195_._3_._peg_._1882 or 1256195_._3_._peg_._362)) or (1256195_._3_._peg_._1882 or 1256195_._3_._peg_._362)

12. ATP:(d)GMP phosphotransferase, EC 2.7.4.12, 2.7.4.8
   ATP + H+ + dGMP ⇌ ADP + dGDP  (cytosol)
   Genes: 1256195_._3_._peg_._1788 or 1256195_._3_._peg_._1788

13. AMP:diphosphate phospho-D-ribosyltransferase, EC 2.4.2.7, 2.4.2.8
   PRPP + Adenine → PPi + AMP + H+  (cytosol)
   Genes: 1256195_._3_._peg_._1404

14. 5-phosphoribosylamine:diphosphate phospho-alpha-D-ribosyltransferase (glutamate-amidating), EC 2.4.2.14
   H2O + L-Glutamine + PRPP → PPi + L-Glutamate + H+ + 5-Phosphoribosylamine  (cytosol)
   Genes: 1256195_._3_._peg_._1821 or 1256195_._3_._peg_._3043

15. 5-Phospho-D-ribosylamine:glycine ligase (ADP-forming), EC 6.3.4.13
   ATP + Glycine + 5-Phosphoribosylamine → ADP + Phosphate + H+ + GAR  (cytosol)
   Genes: 1256195_._3_._peg_._2862

16. 10-Formyltetrahydrofolate:5'-phosphoribosylglycinamide formyltransferase, EC 2.1.2.2
   10-Formyltetrahydrofolate + GAR ⇌ H+ + Tetrahydrofolate + N-Formyl-GAR  (cytosol)
   Genes: (1256195_._3_._peg_._1530 or 1256195_._3_._peg_._1531) or (1256195_._3_._peg_._1530 or 1256195_._3_._peg_._1531)

17. 5'-Phosphoribosylformylglycinamide:L-glutamine amido-ligase (ADP-forming), EC 6.3.5.3
   H2O + ATP + L-Glutamine + N-Formyl-GAR → ADP + Phosphate + L-Glutamate + H+ + 5'-Phosphoribosylformylglycinamidine  (cytosol)
   Genes: 1256195_._3_._peg_._2065 and 1256195_._3_._peg_._2844 and 1256195_._3_._peg_._2845

18. 2-(Formamido)-N1-(5-phosphoribosyl)acetamidine cyclo-ligase (ADP-forming), EC 6.3.3.1
   ATP + 5'-Phosphoribosylformylglycinamidine ⇌ ADP + Phosphate + H+ + AIR  (cytosol)
   Genes: 1256195_._3_._peg_._1529 or 1256195_._3_._peg_._1529

19. ATP:GDP phosphotransferase, EC 2.7.4.6
   ATP + GDP ⇌ ADP + GTP  (cytosol)
   Genes: 1256195_._3_._peg_._915

20. GMP:diphosphate 5-phospho-alpha-D-ribosyltransferase, EC 2.4.2.22, 2.4.2.7, 2.4.2.8
   PRPP + Guanine → PPi + H+ + GMP  (cytosol)
   Genes: 1256195_._3_._peg_._255

21. inosine-5'-phosphate:NADP+ oxidoreductase (aminating), EC 1.6.6.8, 1.7.1.7
   NADPH + 2 H+ + GMP → NADP + NH3 + IMP  (cytosol)
   Genes: 1256195_._3_._peg_._1093

22. ATP:GMP phosphotransferase, EC 2.7.4.8
   ATP + H+ + GMP ⇌ ADP + GDP  (cytosol)
   Genes: 1256195_._3_._peg_._1788 or 1256195_._3_._peg_._1788

23. 1-(5-Phosphoribosyl)-5-amino-4-carboxyimidazole:L-aspartate ligase (ADP-forming), EC 6.3.2.6
   ATP + L-Aspartate + 5'-Phosphoribosyl-4-carboxy-5-aminoimidazole → ADP + Phosphate + H+ + SAICAR  (cytosol)
   Genes: 1256195_._3_._peg_._2843 or 1256195_._3_._peg_._1529

24. ATP:IDP phosphotransferase, EC 2.7.4.6
   ATP + IDP ⇌ ADP + ITP  (cytosol)
   Genes: 1256195_._3_._peg_._915

25. ADPribose ribophosphohydrolase, EC 3.6.1.-, 3.6.1.13, 3.6.1.21
   H2O + ADPribose → AMP + 2 H+ + ribose-5-phosphate  (cytosol)
   Genes: 1256195_._3_._peg_._1359 or 1256195_._3_._peg_._2294

26. ATP:deoxyadenosine 5'-phosphotransferase, EC 2.7.1.76
   ATP + Deoxyadenosine ⇌ ADP + H+ + dAMP  (cytosol)
   Genes: (1256195_._3_._peg_._1882 or 1256195_._3_._peg_._362) and (1256195_._3_._peg_._1882 or 1256195_._3_._peg_._362)

27. ATP:dAMP phosphotransferase, EC 2.7.4.11, 2.7.4.3
   ATP + H+ + dAMP ⇌ ADP + dADP  (cytosol)
   Genes: 1256195_._3_._peg_._2381

28. ATP:dADP phosphotransferase, EC 2.7.4.6
   ATP + dADP ⇌ ADP + dATP  (cytosol)
   Genes: 1256195_._3_._peg_._915

29. urate-3-ribonucleoside:phosphate D-ribosyltransferase, EC 2.4.2.16
   Phosphate + Urate-3-ribonucleoside ⇌ Urate + Ribose 1-phosphate  (cytosol)
   Genes: 1256195_._3_._peg_._2051

30. 2'-Deoxyadenosine 5'-diphosphate:oxidized-thioredoxin 2'-oxidoreductase, EC 1.17.4.1
   ADP + trdrd → H2O + dADP + trdox  (cytosol)
   Genes: (1256195_._3_._peg_._1218 or 1256195_._3_._peg_._279) and (1256195_._3_._peg_._2246 or 1256195_._3_._peg_._278) and (1256195_._3_._peg_._280 or 1256195_._3_._peg_._581)

31. ATP:GTP 3'-diphosphotransferase, EC 2.7.6.5
   ATP + GTP ⇌ AMP + 2 H+ + Guanosine 5'-triphosphate,3'-diphosphate  (cytosol)
   Genes: 1256195_._3_._peg_._2849 or 1256195_._3_._peg_._584

32. ATP diphosphate-lyase (cyclizing; 3',5'-cyclic-AMP-forming), EC 4.6.1.1
   ATP → PPi + H+ + cAMP  (cytosol)
   Genes: 1256195_._3_._peg_._585 or 1256195_._3_._peg_._585

33. 2',3'-Cyclic AMP 3'-nucleotidohydrolase, EC 3.1.4.16
   H2O + 2',3'-Cyclic AMP → H+ + 3'-AMP  (cytosol)
   Genes: 1256195_._3_._peg_._284

34. 2',3'-Cyclic GMP 3'-nucleotidohydrolase, EC 3.1.4.16
   H2O + 2',3'-Cyclic GMP → H+ + Gp  (cytosol)
   Genes: 1256195_._3_._peg_._284

35. ATP:adenosine 5'-phosphotransferase, EC 2.7.1.20, 2.7.1.74
   ATP + Adenosine ⇌ ADP + AMP + H+  (cytosol)
   Genes: 1256195_._3_._peg_._2329

36. 2'-Deoxyguanosine 5'-diphosphate:oxidized-thioredoxin 2'-oxidoreductase, EC 1.17.4.1
   GDP + trdrd → H2O + dGDP + trdox  (cytosol)
   Genes: (1256195_._3_._peg_._1218 or 1256195_._3_._peg_._279) and (1256195_._3_._peg_._2246 or 1256195_._3_._peg_._278) and (1256195_._3_._peg_._280 or 1256195_._3_._peg_._581)

37. 5-Hydroxyisourate amidohydrolase, EC 3.5.2.17
   H2O + 5-Hydroxyisourate → H+ + 5-Hydroxy-2-oxo-4-ureido-2,5-dihydro-1H-imidazole-5-carboxylate  (cytosol)
   Genes: 1256195_._3_._peg_._1800

38. rxn04457
   5-Hydroxy-2-oxo-4-ureido-2,5-dihydro-1H-imidazole-5-carboxylate → CO2 + (R)-Allantoin  (cytosol)

39. Guanine aminohydrolase, EC 3.5.4.3
   H2O + H+ + Guanine ⇌ NH3 + XAN  (cytosol)
   Genes: 1256195_._3_._peg_._1845 or 1256195_._3_._peg_._1699

40. XMP:pyrophosphate phosphoribosyltransferase, EC 2.4.2.22, 2.4.2.8
   PRPP + XAN → PPi + H+ + XMP  (cytosol)
   Genes: 1256195_._3_._peg_._255 or (1256195_._3_._peg_._2673 or 1256195_._3_._peg_._2674)

41. Deoxyadenosine aminohydrolase, EC 3.5.4.4
   H2O + H+ + Deoxyadenosine → NH3 + Deoxyinosine  (cytosol)
   Genes: 1256195_._3_._peg_._1699

42. Adenosine aminohydrolase, EC 3.5.4.4
   H2O + H+ + Adenosine → NH3 + Inosine  (cytosol)
   Genes: 1256195_._3_._peg_._1699

43. 2'-Deoxyadenosine 5'-triphosphate:oxydized-thioredoxin 2'-oxidoreductase, EC 1.17.4.2
   ATP + trdrd → H2O + dATP + trdox  (cytosol)
   Genes: 1256195_._3_._peg_._643

Subsystem: Purine metabolism